Cardiolipin Biosynthesis CL(i-12:0/a-13:0/a-15:0/23:0) (SMP0356560)

Organism: Homo sapiens
Category: Metabolite Pathway / Metabolic

Summary
Cardiolipin (CL) is an important component of the inner mitochondrial membrane where it constitutes about 20% of the total lipid composition. It is essential for the optimal function of numerous enzymes that are involved in mitochondrial energy metabolism (Wikipedia). Cardiolipin biosynthesis occurs mainly in the mitochondria, but there also exists an alternative synthesis route for CDP-diacylglycerol that takes place in the endoplasmic reticulum. This second route may supplement this pathway. All membrane-localized enzymes are coloured dark green in the image. First, dihydroxyacetone phosphate (or glycerone phosphate) from glycolysis is used by the cytosolic enzyme glycerol-3-phosphate dehydrogenase [NAD(+)] to synthesize sn-glycerol 3-phosphate. Second, the mitochondrial outer membrane enzyme glycerol-3-phosphate acyltransferase esterifies an acyl-group to the sn-1 position of sn-glycerol 3-phosphate to form 1-acyl-sn-glycerol 3-phosphate (lysophosphatidic acid or LPA). Third, the enzyme 1-acyl-sn-glycerol-3-phosphate acyltransferase converts LPA into phosphatidic acid (PA or 1,2-diacyl-sn-glycerol 3-phosphate) by esterifying an acyl-group to the sn-2 position of the glycerol backbone. PA is then transferred to the inner mitochondrial membrane to continue cardiolipin synthesis. Fourth, magnesium-dependent phosphatidate cytidylyltransferase catalyzes the conversion of PA into CDP-diacylglycerol. Fifth, CDP-diacylglycerol--glycerol-3-phosphate 3-phosphatidyltransferase synthesizes phosphatidylglycerophosphate (PGP). Sixth, phosphatidylglycerophosphatase and protein-tyrosine phosphatase dephosphorylates PGP to form phosphatidylglycerol (PG). Last, cardiolipin synthase catalyzes the synthesis of cardiolipin by transferring a phosphatidyl group from a second CDP-diacylglycerol to PG. It requires a divalent metal cation cofactor.

Proteins
Glycerol-3-phosphate dehydrogenase [NAD(+)], cytoplasmic (GPD1, P21695); 1-Acyl-sn-glycerol-3-phosphate acyltransferase epsilon (AGPAT5, Q9NUQ2); Phosphatidate cytidylyltransferase 2 (CDS2, O95674); CDP-diacylglycerol--glycerol-3-phosphate 3-phosphatidyltransferase, mitochondrial (PGS1, Q32NB8); Phosphatidylglycerophosphatase and protein-tyrosine phosphatase 1 (PTPMT1, Q8WUK0); Cardiolipin synthase (CRLS1, Q9UJA2); Glycerol-3-phosphate acyltransferase

Genes in the diagram
GPAM

Metabolites
Anteisotridecanoyl-CoA; CDP-DG(i-12:0/a-13:0); Coenzyme A; Cytidine monophosphate; Cytidine triphosphate; Dihydroxyacetone phosphate; Glycerol 3-phosphate; Hydrogen Ion; Isododecanoyl-CoA; LysoPA(i-12:0/0:0); NAD; NADH; PA(i-12:0/a-13:0); PG(16:0/16:0); PGP(i-12:0/a-13:0); Phosphate; Pyrophosphate; Water

Reactions among these elements
1. Dihydroxyacetone phosphate + NADH => Glycerol 3-phosphate + NAD; catalysed by Glycerol-3-phosphate dehydrogenase [NAD(+)], cytoplasmic (GPD1)
2. Isododecanoyl-CoA + Glycerol 3-phosphate => Coenzyme A + LysoPA(i-12:0/0:0); catalysed by Glycerol-3-phosphate acyltransferase (GPAM)
3. LysoPA(i-12:0/0:0) + Anteisotridecanoyl-CoA => PA(i-12:0/a-13:0) + Coenzyme A; catalysed by 1-Acyl-sn-glycerol-3-phosphate acyltransferase epsilon (AGPAT5)
4. Cytidine triphosphate + PA(i-12:0/a-13:0) => Pyrophosphate + CDP-DG(i-12:0/a-13:0); catalysed by Phosphatidate cytidylyltransferase 2 (CDS2)
5. CDP-DG(i-12:0/a-13:0) + Glycerol 3-phosphate => PGP(i-12:0/a-13:0) + Cytidine monophosphate; catalysed by CDP-diacylglycerol--glycerol-3-phosphate 3-phosphatidyltransferase, mitochondrial (PGS1)

References
PMID 16678169, PMID 21173190, PMID 22409430, PMID 18238778, PMID 16460752, PMID 24549054, PMID 7772607, PMID 14702039, PMID 17974005